1075106.4 (emmamglass/ProbioticsAndWomensHealth), a genome-scale metabolic model of Bifidobacterium animalis subsp. lactis BLC1: subsystems with one or two reactions
The model file names no subsystems; reactions are grouped by the subsystem or pathway that their identifiers have in BiGG, VMH, KEGG or MetaCyc, so a group may be only a fragment of its pathway.
The model names genes by KEGG entries, such as rpe:RPE_3190. These are probably homologs, not this organism's own genes.

- Ethyne + H2O + ATP + H+ + Reducedferredoxin ⇌ Ethylene + ADP + Phosphate + Oxidizedferredoxin in the cytosol. Reduced Ferredoxin:Acetylene Oxidoreductase (Atp-Hydrolysing) (EC 1.18.6.1), encoded by rpe:RPE_3190.
- cis-3-Chloro-2-propene-1-ol + NAD ⇌ cis-3-Chloroallyl aldehyde + NADH + H+ in the cytosol. cis-3-Chloro-2-propene-1-ol:NAD+ oxidoreductase (EC 1.1.1.1), encoded by psim:KR76_22225 or bla:BLA_0358 or ban:BA_3566 or blc:Balac_0125.
Subsystem: Chloroalkane and chloroalkene degradation

- 4-Carboxymuconolactone + H+ → 3-oxoadipate-enol-lactone + CO2 in the cytosol. 4-Carboxymuconolactone carboxy-lyase (EC 4.1.1.44), encoded by rsc:RCFBP_11121 or pdo:PSDT_0895 or bla:BLA_0105 or bla:BLA_1378 or vbc:C5Q97_18630.
- 3-oxoadipate-enol-lactone + H2O ⇌ 3-Oxoadipate + H+ in the cytosol. 4-Carboxymethylbut-3-en-4-olide enol-lactonohydrolase (EC 3.1.1.24), encoded by nde:NIDE3554.
Subsystem: Benzoate degradation

- H2O + (R)-Prunasin ⇌ Mandelonitrile + ALPHA-D-GLUCOSE in the cytosol. (R)-Prunasin beta-D-glucohydrolase (EC 3.2.1.118), encoded by bbb:BIF_01607 or noa:BKM31_32915 or now:GBF35_11770 or bla:BLA_0141 or blc:Balac_0049 or mfol:DXT68_14260.
- (R)-Prunasin + ALPHA-D-GLUCOSE ⇌ (R)-Amygdalin + H2O in the cytosol. amygdalin beta-glucosidase (EC 3.2.1.117), encoded by bbb:BIF_01607 or noa:BKM31_32915 or now:GBF35_11770 or bla:BLA_0141 or blc:Balac_0049 or mfol:DXT68_14260.
Subsystem: Cyanoamino acid metabolism

- beta-D-Glucosyl-2-coumarinate + H2O ⇌ beta-D-Glucose + 2-Coumarinate in the cytosol. Beta-D-Glucosyl-2-Coumarinate Glucohydrolase (EC 3.2.1.21), encoded by bbb:BIF_01607 or noa:BKM31_32915 or now:GBF35_11770 or bla:BLA_0141 or blc:Balac_0049 or mfol:DXT68_14260.
- 5-Hydroxyferuloyl-CoA + S-Adenosyl-L-methionine ⇌ Sinapoyl-CoA + S-Adenosyl-homocysteine + H+ in the cytosol. S-Adenosyl-L-Methionine:Caffeoyl-Coa 3-O-Methyltransferase (EC 2.1.1.104), encoded by sle:sle_66660 or spun:BFF78_01950.
Subsystem: Phenylpropanoid biosynthesis

- Alkanesulfonate + O2 + FMNH2 ⇌ FMN + Sulfite + RCHO + H2O in the cytosol. alkanesulfonate, reduced-FMN:oxygen oxidoreductase (EC 1.14.14.5), encoded by pam:PANA_1376.
- H2O + Homocysteine → NH3 + H+ + 2-Oxobutyrate + H2S in the cytosol. L-Homocysteine Hydrogen-Sulfide-Lyase (Deaminating; 2-Oxobutanoate-Forming) (EC 4.4.1.2), no gene assigned.
Subsystem: Sulfur metabolism

- Acetate + ATP ⇌ Acetylphosphate + ADP in the cytosol. Acetate Kinase (Ec:2.7.2.1) (EC 2.7.2.15), encoded by bbb:BIF_00693.
- Phosphate + Acetyl-CoA ⇌ CoA + Acetylphosphate in the cytosol. Acetyl-Coa:Phosphate Acetyltransferase (EC 2.3.1.8), encoded by bla:BLA_1484.
Subsystem: Taurine and hypotaurine metabolism

- Chloral hydrate + NADH + H+ ⇌ Trichloroethanol + H2O + NAD in the cytosol. Trichloroethanol:NAD+ oxidoreductase (EC 1.1.1.1), encoded by psim:KR76_22225 or ban:BA_3566 or blc:Balac_0125.
Subsystem: Metabolism of xenobiotics by cytochrome P450

- (2-Naphthyl)methanol + NAD ⇌ 2-Naphthaldehyde + NADH + H+ in the cytosol. Alcohol:Nad+ Oxidoreductase (EC 1.1.1.1), encoded by psim:KR76_22225 or bla:BLA_0358 or ban:BA_3566 or blc:Balac_0125.
- 1-Naphthalenemethanol + NAD ⇌ 1-Naphthaldehyde + NADH + H+ in the cytosol. 1-Hydroxymethylnaphthalene:Nad+ Oxidoreductase (EC 1.1.1.1), encoded by psim:KR76_22225 or bla:BLA_0358 or ban:BA_3566 or blc:Balac_0125.
Subsystem: Naphthalene degradation

- Retinol + NAD ⇌ Retinal + NADH + H+ in the cytosol. Retinol Dehydrogenase (EC 1.1.1.1, 1.1.1.105), encoded by psim:KR76_22225 or ban:BA_3566 or blc:Balac_0125.
Subsystem: Retinol metabolism

- Glu-tRNA(Gln) + H2O + ATP + L-Glutamine ⇌ Gln-tRNA(Gln) + ADP + Phosphate + L-Glutamate + H+ in the cytosol. Glu-Trna(Gln):L-Glutamine Amido-Ligase(Adp-Forming) (EC 6.3.5.7), encoded by bla:BLA_0668 or bla:BLA_0669 or blc:Balac_1475.
- Asn-tRNA(Asn) + ADP + Phosphate + L-Glutamate + 2 H+ ⇌ Asp-tRNA(Asn) + H2O + ATP + L-Glutamine in the cytosol. Asp-tRNA(Asn):L-glutamine amido-ligase (ADP-forming) (EC 6.3.5.6), encoded by bla:BLA_0668 or bla:BLA_0669 or blc:Balac_1475.
Subsystem: Aminoacyl-tRNA biosynthesis

- 3-Ketolactose + H2O ⇌ 3-Keto-beta-D-galactose + beta-D-Glucose in the cytosol. 3-Ketolactose Hydrolase (EC 3.2.1.23), encoded by bla:BLA_0256 or lrs:PX52LOC_03356 or bla:BLA_0454 or bang:BBAG_1474.
Subsystem: lactose degradation II

- NH3 + Toxopyrimidine → (4-amino-2-methylpyrimidin-5-yl)methanaminium + H2O + H+ in the cytosol. 4-amino-5-aminomethyl-2-methylpyrimidine aminohydrolase (EC 3.5.99.2), encoded by bla:BLA_1213.
Subsystem: base-degraded thiamine salvage

- Aminofructose 6-phosphate + ribose-5-phosphate ⇌ Iminoerythrose 4-phosphate + Sedoheptulose7-phosphate in the cytosol. 1-deoxy-1-imino-D-erythrose 4-phosphate synthase (EC 2.2.1.1), encoded by bla:BLA_1357.
Subsystem: Biosynthesis of ansamycins

- NAD + CoA + Pyruvate ⇌ NADH + CO2 + Acetyl-CoA in the cytosol. Pyruvate Dehydrogenase (EC 1.2.1.-, 1.2.1.M10, 1.2.4.1), encoded by bla:BLA_1228.
Subsystem: pyruvate fermentation to acetate and lactate I

- NAD + CoA + 2-Oxoglutarate ⇌ Succinyl-CoA + NADH + CO2 in the cytosol. 2-Oxoglutarate dehydrogenase complex (EC 1.2.1.M9, 1.2.4.2, 1.8.1.4), encoded by bla:BLA_1228.
Subsystem: superpathway of cytosolic glycolysis (plants), pyruvate dehydrogenase and TCA cycle

- Molybdopterin + ATP ⇌ 5'-O-{[({[(5aR,8R,9aR)-2-amino-4-oxo-6-sulfanyl-7-sulfido-3,5,5a,8,9a,10-hexahydro-4H-pyrano[3,2-g]pteridin-8-yl]methoxy}phosphinato)oxy]phosphinato}adenosine + PPi in the cytosol. ATP:molybdopterin adenylyltransferase (EC 2.7.7.75), encoded by rpne:NCTC8284_03738.
- Molybdate + 5'-O-{[({[(5aR,8R,9aR)-2-amino-4-oxo-6-sulfanyl-7-sulfido-3,5,5a,8,9a,10-hexahydro-4H-pyrano[3,2-g]pteridin-8-yl]methoxy}phosphinato)oxy]phosphinato}adenosine + H+ ⇌ Mo-molybdopterin + H2O + AMP in the cytosol. Adenylyl-Molybdopterin:Molybdate Molybdate Transferase (Amp-Forming) (EC 2.10.1.1), encoded by aai:AARI_04680 or lxl:KDY119_02433 or iva:Isova_2221.
Subsystem: molybdenum cofactor biosynthesis

- Undecaprenylphosphate + UDP-N-acetylglucosamine ⇌ Undecaprenyl diphospho N-acetyl-glucosamine + UMP in the cytosol. Udp-N-Acetyl-D-Glucosamine:Undecaprenyl-Phosphate N-Acetyl-D-Glucosamine Phosphotransferase (EC 2.7.8.33), encoded by bla:BLA_1058.
Subsystem: enterobacterial common antigen biosynthesis

- Inositol 1-phosphate + H2O → Phosphate + L-Inositol in the cytosol. 1D-myo-Inositol 1-phosphate phosphohydrolase (EC 3.1.3.25), encoded by bla:BLA_1167.
- Inositol 4-phosphate + H2O → Phosphate + L-Inositol in the cytosol. 1D-myo-Inositol 4-phosphate phosphohydrolase (EC 3.1.3.25), encoded by bla:BLA_1167.
Subsystem: Inositol phosphate metabolism

- H4MPT + L-Serine ⇌ 5,10-Methylenetetrahydromethanopterin + H2O + Glycine in the cytosol. 5,10-methylenetetrahydromethanopterin:glycine hydroxymethyltransferase (EC 2.1.2.-, 2.1.2.1), encoded by min:Minf_1669.
- Glycerone-phosphate + Glyceraldehyde3-phosphate ⇌ D-fructose-1,6-bisphosphate in the cytosol. Fructose-Bisphosphate Aldolase, Putative (EC 4.1.2.13), encoded by bla:BLA_0119.
Subsystem: Methane metabolism

- NAD + FMNH2 ⇌ NADH + FMN + H+ in the cytosol. FMNH2:NAD+ oxidoreductase (EC 1.5.1.-, 1.5.1.29, 1.5.1.39), encoded by ldb:Ldb2060 or lje:BUE77_07795.
- NADPH + FMN + H+ ⇌ NADP + FMNH2 in the cytosol. FMN reductase (EC 1.5.1.-, 1.5.1.29, 1.5.1.38), encoded by bbb:BIF_01684.
Subsystem: Butirosin and neomycin biosynthesis

- Acrylamide + H2O → Acrylate + NH3 in the cytosol. Acrylamidase (EC 3.5.1.4), encoded by lagg:B0E33_10030.
Subsystem: Styrene degradation

- Demethylphosphinothricin + Acetyl-CoA ⇌ N-Adpt + CoA + H+ in the cytosol. acetyl-CoA:demethylphosphinothricin N-acetyltransferase (EC 2.3.1.-, 2.3.1.183), encoded by strc:AA958_19955.
Subsystem: Phosphonate and phosphinate metabolism

- BIOT + ATP → Biotinyl-5-AMP + PPi in the cytosol. Biotin:CoA ligase (AMP-forming) (EC 6.2.1.11, 6.3.4.10, 6.3.4.11), encoded by bla:BLA_0298.
- Apo-[carboxylase] + Biotinyl-5-AMP ⇌ AMP + 2 H+ + Holo-[carboxylase] in the cytosol. Biotinyl-5'-AMP:apo-[carboxylase] ligase (AMP-forming) (EC 6.3.4.10, 6.3.4.11, 6.3.4.15), encoded by bla:BLA_0298.
Subsystem: Biotin metabolism

- 5-Fluoromuconolactone + H2O ⇌ F- + 2 H+ + Maleylacetate in the cytosol. 5-fluoromuconolactone lactonohydrolase (EC 3.1.1.45), encoded by lgl:AO203_08880.
- 4-Fluoromuconolactone + H2O ⇌ 2 H+ + F- + Maleylacetate in the cytosol. 4-fluoromuconolactone lactonohydrolase (EC 3.1.1.45), encoded by lgl:AO203_08880.
Subsystem: Fluorobenzoate degradation

- 2-Chloro-5-methyl-cis-dienelactone + H2O ⇌ 2-Chloro-5-methylmaleylacetate + H+ in the cytosol. Dienelactone Hydrolase (EC 3.1.1.45), encoded by lgl:AO203_08880.
- 3-Chloro-2-methylmaleylacetate + H+ → 3-Chloro-2-methyldienelactone + H2O in the cytosol. Dienelactone Hydrolase (EC 3.1.1.45), encoded by lgl:AO203_08880.
Subsystem: Toluene degradation

- H+ + H2CO3 ⇌ H2O + CO2 in the cytosol. Carbonic acid hydro-lyase (EC 4.2.1.1), encoded by bla:BLA_0049.
Subsystem: cyanate degradation

- H+ + GDP-mannose + Dolichyl phosphate ⇌ Dolichyl phosphate D-mannose + GDP in the cytosol. GDPmannose:dolichyl-phosphate O-beta-D-mannosyltransferase (EC 2.4.1.83), encoded by nph:NP_4658A or ard:AXF14_10715 or pyw:PYWP30_00685 or bla:BLA_0558.
Subsystem: N-Glycan biosynthesis

- L-Alanine ⇌ D-Alanine in the cytosol. ALAR (EC 5.1.1.1), encoded by blc:Balac_0584 or rrs:RoseRS_2559.
- ATP + 2 D-Alanine → ADP + Phosphate + H+ + Ala-Ala in the cytosol. ALAALAr (EC 6.3.2.4), encoded by bla:BLA_0236.
Subsystem: D-Alanine metabolism

- (2E,6Z,9Z,12Z,15Z,18Z)-Tetracosahexa-2,6,9,12,15,18-enoyl-CoA + FADH2 → (6Z,9Z,12Z,15Z,18Z)-Tetracosapentaenoyl-CoA + FAD in the cytosol. rxn07740 (EC 1.3.3.6), encoded by cdo:CDOO_09020.
- (2E,6Z,9Z,12Z,15Z,18Z,21Z)-Tetracosahepta-2,6,9,12,15,18,21-enoyl- CoA + FADH2 → (6Z,9Z,12Z,15Z,18Z,21Z)-Tetracosahexaenoyl-CoA + FAD in the cytosol. rxn07724 (EC 1.3.3.6), encoded by cdo:CDOO_09020.
Subsystem: Biosynthesis of unsaturated fatty acids

- (R)-Lipoic acid + ATP → PPi + Lipoyl-AMP in the cytosol. ATP:lipoate adenylyltransferase (EC 2.7.7.63), encoded by bla:BLA_0564.
- Lipoyl-AMP + Apoprotein ⇌ Protein N6-(lipoyl)lysine + AMP + 2 H+ in the cytosol. rxn07585 (EC 2.7.7.63), encoded by bla:BLA_0564.
Subsystem: Lipoic acid metabolism

- (4S,7R)-4-Isopropenyl-7-methyl-2-oxo-oxepanone + H2O → (3S)-6-Hydroxy-3-isopropenyl-heptanoate + H+ in the cytosol. 4-isopropenyl-7-methyloxepan-2-one lactonohydrolase (EC 3.1.1.83), encoded by lmoi:VV02_08280.
Subsystem: Limonene and pinene degradation

- 2-Oxepanone + H2O → 6-Hydroxyhexanoate + H+ in the cytosol. epsilon-Caprolactone lactonohydrolase (EC 3.1.1.-, 3.1.1.17), encoded by lmoi:VV02_08280.
Subsystem: Caprolactam degradation

- O-Acetyl-L-serine + Selenide ⇌ Selenocysteine + Acetate in the cytosol. O3-Acetyl-L-serine acetate-lyase (adding hydrogen sulfide) (EC 2.5.1.47), encoded by pfla:Pflav_073950.
Subsystem: superpathway of seleno-compound metabolism

- 2,5-Diaminohexanoate + H2O + NAD ⇌ 2-Amino-5-oxohexanoate + NADH + NH3 + H+ in the cytosol. 2,5-Diaminohexanoate:NAD+ oxidoreductase (deaminating) (EC 1.4.1.12), encoded by bla:BLA_0924.
- H2O + NADP + 2,5-Diaminohexanoate ⇌ NADPH + NH3 + H+ + 2-Amino-5-oxohexanoate in the cytosol. 2,5-Diaminohexanoate:NADP+ oxidoreductase (deaminating) (EC 1.4.1.12), encoded by bla:BLA_0924.
Subsystem: Lysine degradation

- 2,4-Diaminopentanoate + H2O + NADP ⇌ 2-Amino-4-oxopentanoate + NADPH + NH3 + H+ in the cytosol. D-Threo-2,4-Diaminopentanoate:Nadp+ Oxidoreductase(Deaminating) (EC 1.4.1.12), encoded by bla:BLA_0924.
- H2O + NAD + 2,4-Diaminopentanoate ⇌ NADH + NH3 + H+ + 2-Amino-4-oxopentanoate in the cytosol. D-threo-2,4-diaminopentanoate:NAD+ oxidoreductase (deaminating) (EC 1.4.1.12), encoded by bla:BLA_0924.
Subsystem: D-Arginine and D-ornithine metabolism

- kdo2-lipid iva + Dodecanoyl-ACP ⇌ Lauroyl-KDO2-lipid IV(A) + ACP in the cytosol. LAUROYLACYLTRAN-RXN (EC 2.3.1.-, 2.3.1.241), encoded by brm:Bmur_1120.
- KDO-lipid IV(A) + ATP ⇌ 4-O-Phospho-alpha-Kdo-(2->6)-lipid IVA + ADP + H+ in the cytosol. Atp:(Kdo)-Lipid Iva 3-Deoxy-Alpha-D-Manno-Oct-2-Ulopyranose 4-Phosphotransferase (EC 2.7.1.166), encoded by pphe:PP2015_713.
Subsystem: Lipopolysaccharide biosynthesis

- L-Glutamine + Chorismate ⇌ 2-amino-2-deoxyisochorismic acid + L-Glutamate in the cytosol. (2S)-2-Amino-4-Deoxychorismate:L-Glutamate Aminotransferase (EC 2.6.1.86), encoded by mste:MSTE_00260.
Subsystem: phenazine-1-carboxylate biosynthesis

- Isochorismate → SALC + Pyruvate in the cytosol. Isochorismate Pyruvate-Lyase (Salicylate-Forming) (EC 4.2.99.21), encoded by bla:BLA_1475.
Subsystem: Biosynthesis of siderophore group nonribosomal peptides

- Plicamycin → 4'-keto-mithramycin + 2 H+ in the cytosol. R09354, encoded by ag:CAK50787.
Subsystem: Biosynthesis of type II polyketide products

- GTP + Deoxycytidine ⇌ GDP + H+ + dCMP in the cytosol. Ara-C Kinase (EC 2.7.1.74), no gene assigned.
Subsystem: pyrimidine deoxyribonucleosides salvage

- Decanoate + ATP + ACP ⇌ PPi + AMP + H+ + Decanoyl-ACP in the cytosol. acyl-[acyl-carrier-protein] synthetase  (n-C10:0) (EC 6.2.1.20), no gene assigned.
Subsystem: 9-decynoate biosynthesis

- Isobutyryl-CoA + 3 H2O + H+ + 2 Malonyl-acyl-carrierprotein- ⇌ (E)-8-methyl-6-nonenoate + 4 O2 + CoA + 2 ACP in the cytosol. RXN-8926, no gene assigned.
- 9 NADPH + 8 H+ + Isobutyryl-CoA + 2 Malonyl-acyl-carrierprotein- ⇌ 5 H2O + 9 NADP + CoA + 2 ACP + (E)-8-methyl-6-nonenoate in the cytosol. rxn41088_c, no gene assigned.
Subsystem: capsaicin biosynthesis

- 4-Hydroxyphenylacetate + H2O ⇌ Acetate + Quinol in the cytosol. aryl-ester hydrolase (EC 3.1.1.-, 3.1.1.2), no gene assigned.
Subsystem: Bisphenol degradation

- Nitrite [extracellular] + Nitrate [extracellular] ⇌ Nitrite [cytosol] + Nitrate [cytosol]. Trans-Rxn0-239.Cp, no gene assigned.
Subsystem: nitrate reduction I (denitrification)

- Isopentenyldiphosphate + Farnesyldiphosphate → trans,trans,cis-Geranylgeranyl diphosphate + PPi + H+ in the cytosol. Farnesyl Diphosphate:Isopentenyl Diphosphate Farnesyl Cistransferase (EC 2.5.1.-), no gene assigned.
Subsystem: rubber biosynthesis

- 2 NO ⇌ O2 + N2 in the cytosol. R09996, no gene assigned.
Subsystem: nitrite-dependent anaerobic methane oxidation

- 4 H+ + Nitrite + 3 NADH-P-OR-NOP ⇌ 2 H2O + NH3 + 3 NAD(P)+ in the cytosol. Nitrite reductase (NAD(P)H) (EC 1.7.1.4), no gene assigned.
Subsystem: nitrate reduction V (assimilatory)

- 2 Fe2+ [extracellular] ⇌ 2 Fe2+ [cytosol]. RXN-9458.ce, no gene assigned.
Subsystem: iron reduction and absorption

- H2O + Geranyldiphosphate ⇌ Fenchyl alcohol + PPi + H+ in the cytosol. Geranyl-Diphosphate Diphosphate-Lyase [Cyclizing, (-)-Endo-Fenchol-Forming] (EC 4.2.3.10), no gene assigned.
Subsystem: Monoterpenoid biosynthesis

- NAD + CoA + 4MOP ⇌ Isovaleryl-CoA + NADH + CO2 in the cytosol. 4-Methyl-2-Oxopentanoate:Nad+ Oxidoreductase (Coa-Mehtylpropanoylating) (EC 1.2.1.25), no gene assigned.
Subsystem: L-leucine degradation I

- 3 H+ + H2S + L-Aspartate4-semialdehyde + 2 Reduced-ferredoxins ⇌ H2O + Homocysteine + 2 Oxidized-ferredoxins in the cytosol. rxn41427_c (EC 2.8.1.m), no gene assigned.
Subsystem: L-methionine biosynthesis IV (archaea)

- H2O + H+ + p-Aminophenol ⇌ NH3 + Quinol in the cytosol. benzene-1,4-diol synthase (EC 3.5.4.-), no gene assigned.
Subsystem: 4-aminophenol degradation

- H+ + 5-phosphomevalonate → H2O + CO2 + Isopentenyl phosphate in the cytosol. phosphomevalonate decarboxylase, no gene assigned.
Subsystem: mevalonate pathway II (archaea)

- Pyruvate + L-Aspartate4-semialdehyde → Dihydrodipicolinate + 2 H2O + H+ in the cytosol. L-Aspartate-4-Semialdehyde Hydro-Lyase (Adding Pyruvate And Cyclizing) (EC 4.2.1.52), no gene assigned.
Subsystem: L-lysine biosynthesis I

- Undecaprenyl diphospho N-acetyl-glucosamine + UDP-N-acetyl-D-mannosamine ⇌ N-Acetyl-beta-D-mannosaminyl-1,4-N-acetyl-D- glucosaminyldiphosphoundecaprenol + UDP in the cytosol. Udp-N-Acetyl-D-Mannosamine:N-Acetyl-Beta-D-Glucosaminyldiphosphoundecaprenol Beta-1,4-N-Acetylmannosaminyltransferase (EC 2.4.1.187), no gene assigned.
Subsystem: poly(ribitol phosphate) wall teichoic acid biosynthesis I (B. subtilis)

- (2S)-2,3-bis{[(3R,7R,11R)-3,7,11,15-tetramethylhexadecyl]oxy}propyl phosphate + 8 NAD(P)+ ⇌ 2,3-Bis-O-(geranylgeranyl)glycerol 1-phosphate + 8 H+ + 8 NADH-P-OR-NOP in the cytosol. rxn46348_c (EC 1.3.1.101), no gene assigned.
- 16 Oxidized-ferredoxins + (2S)-2,3-bis{[(3R,7R,11R)-3,7,11,15-tetramethylhexadecyl]oxy}propyl phosphate ⇌ 16 H+ + 2,3-Bis-O-(geranylgeranyl)glycerol 1-phosphate + 16 Reduced-ferredoxins in the cytosol. rxn45744_c, no gene assigned.
Subsystem: archaetidylserine and archaetidylethanolamine biosynthesis